# Ubiquinone and other terpenoid-quinone biosynthesis - Lacticaseibacillus paracasei BD-II
KEGG pathway lcs00130
Organism: Lacticaseibacillus paracasei BD-II (Prokaryotes > Bacteria > Bacilli > Lacticaseibacillus)
Genes are placed on KEGG's reference pathway by orthology. The organism may not use every step.
Class: Metabolism > Metabolism of cofactors and vitamins

Ubiquinone (UQ), also called coenzyme Q, and plastoquinone (PQ) are electron carriers in oxidative phosphorylation and photosynthesis, respectively. The quinoid nucleus of ubiquinone is derived from the shikimate pathway; 4-hydroxybenzoate is directly formed from chorismate in bacteria, while it can be formed from either chorismate or tyrosine in yeast. The following biosynthesis of terpenoid moiety involves reactions of prenylation, decarboxylation, and three hydroxylations alternating with three methylations. The order of these reactions are somewhat different between bacteria and yeast. Phylloquinone (vitamin K1), menaquinone (vitamin K2), and tocopherol (vitamin E) are fat-soluble vitamins. Phylloquinone is a compound present in all photosynthetic plants serving as a cofactor for photosystem I-mediated electron transport. Menaquinone is an obligatory component of the electron-transfer pathway in bacteria.

Reactions
* 1,4-Dihydroxy-2-naphthoate + all-trans-Polyprenyl diphosphate => Demethylmenaquinol. all-trans-Polyprenyl diphosphate + 1,4-Dihydroxy-2-naphthoate <=> Demethylmenaquinol + Diphosphate + CO2 (R10757, EC 2.5.1.74). Catalysed by 1,4-dihydroxy-2-naphthoate polyprenyltransferase: menA (LCBD_2337), LCBD_2474.
* Phylloquinone => Phylloquinol. Phylloquinone + NADH + H+ <=> Phylloquinol + NAD+ (R03816, EC 1.6.5.2). Catalysed by NAD(P)H dehydrogenase (quinone): LCBD_1750, LCBD_2728.
* Menaquinone => Menaquinol. Menaquinone + H+ + NADH <=> Menaquinol + NAD+ (R02964, EC 1.6.5.2). Catalysed by NAD(P)H dehydrogenase (quinone): LCBD_1750, LCBD_2728.
